One subsystem of 2702.98 (emmamglass/bacterialvaginosis_interactions), a genome-scale metabolic model of Gardnerella vaginalis: 34 reactions and 34 genes.
The model file names no subsystems; reactions are grouped by the subsystem or pathway that their identifiers have in BiGG, VMH, KEGG or MetaCyc, so a group may be only a fragment of its pathway.
Identifiers like gva:HMPREF0424_0921 are KEGG genes, often of other species, which seem to stand in for this genome's matching genes.

reaction | equation | compartment | EC | gene rule | PMID
OPRT | PPi + Orotidylic acid + H+ ⇌ PRPP + Orotate | cytosol | 2.4.2.10 | gva:HMPREF0424_0921 or bla:BLA_0674 | -
UMP diphosphorylase | Uracil + PRPP → PPi + H+ + UMP | cytosol | 2.4.2.9 | gvg:HMPREF0421_20089 | -
Ump Kinase | UMP + ATP + H+ ⇌ UDP + ADP | cytosol | 2.7.4.14, 2.7.4.22, 2.7.4.4 | gvg:HMPREF0421_20809 or ske:Sked_19860 | -
Rxnqt-4150 | H2O + UMP → Uridine + Phosphate | cytosol | 3.1.3.5 | bih:BIP78_1623 | -
Uridine:Phosphate Alpha-D-Ribosyltransferase | Phosphate + Uridine ⇌ Uracil + Ribose 1-phosphate | cytosol | 2.4.2.2, 2.4.2.3 | atm:ANT_25940 | -
deoxyuridine:orthophosphate 2-deoxy-D-ribosyltransferase | Phosphate + Deoxyuridine ⇌ deoxyribose-1-phosphate + Uracil | cytosol | 2.4.2.1, 2.4.2.23, 2.4.2.3 | atm:ANT_25940 | -
dTTP:uridine 5'-phosphotransferase | Uridine + TTP ⇌ H+ + UMP + dTDP | cytosol | 2.7.1.48 | - | -
dUTP:uridine 5'-phosphotransferase | Uridine + dUTP ⇌ H+ + UMP + dUDP | cytosol | 2.7.1.48 | - | -
2'-Deoxyuridine 5'-diphosphate:oxidized-thioredoxin | UDP + trdrd ⇌ dUDP + H2O + trdox | cytosol | 1.17.4.1 | gva:HMPREF0424_0176 or mev:Metev_0772 or jpo:G7058_09485 or gvg:HMPREF0421_21332 | -
ATP:dUMP phosphotransferase | dUMP + ATP + H+ ⇌ ADP + dUDP | cytosol | 2.7.4.4, 2.7.4.9 | gvh:HMPREF9231_1283 | -
2'-Deoxycytidine diphosphate:oxidized-thioredoxin 2'-oxidoreductase | CDP + trdrd ⇌ dCDP + H2O + trdox | cytosol | 1.17.4.1 | gva:HMPREF0424_0176 or mev:Metev_0772 or jpo:G7058_09485 or gvg:HMPREF0421_21332 | -
Cytidylate Kinase | dCMP + ATP + H+ ⇌ ADP + dCDP | cytosol | 2.7.4.14, 2.7.4.25 | ske:Sked_19860 | -
Thioredoxin Reductase (Nadph) | NADPH + H+ + trdox ⇌ NADP + trdrd | cytosol | 1.6.4.5, 1.8.1.9 | psyh:D0S48_18060 or tsm:ASU32_13775 or cmr:Cycma_1744 or gvg:HMPREF0421_20118 | -
Thymidylate Kinase | dTMP + ATP + H+ ⇌ dTDP + ADP | cytosol | 2.7.4.12, 2.7.4.13, 2.7.4.9 | gvh:HMPREF9231_1283 | -
(S)-Dihydroorotate:Nad+ Oxidoreductase | NAD + S-Dihydroorotate ⇌ NADH + H+ + Orotate | cytosol | 1.3.1.14, 1.3.3.2 | gvg:HMPREF0421_20752 | -
(S)-dihydroorotate:quinone oxidoreductase | Chinone + S-Dihydroorotate ⇌ Quinol + Orotate | cytosol | 1.3.5.2 | gvh:HMPREF9231_1161 | -
Dctp Deaminase | dCTP + H2O + H+ ⇌ dUTP + NH3 | cytosol | 3.5.4.13 | gvh:HMPREF9231_0072 | -
Dutp Pyrophosphatase | H2O + dUTP → PPi + 2 H+ + dUMP | cytosol | 3.6.1.19, 3.6.1.23 | cst:CLOST_0588 or gvg:HMPREF0421_20624 or gvh:HMPREF9231_1158 | -
5'-Nucleotidase (Dump) | H2O + dUMP → Deoxyuridine + Phosphate | cytosol | 3.1.3.5 | bih:BIP78_1623 | -
5,10-Methylenetetrahydrofolate:dUMP C-methyltransferase | 5-10-Methylenetetrahydrofolate + dUMP → dTMP + Dihydrofolate | cytosol | 2.1.1.45 | gvg:HMPREF0421_20547 | -
5'-nucleotidase (dTMP) | H2O + dTMP → Thymidine + Phosphate | cytosol | 3.1.3.35, 3.1.3.5 | bih:BIP78_1623 | -
ATP:pseudouridine 5'-phosphotransferase | Pseudouridine + ATP ⇌ Pseudouridine 5'-phosphate + ADP + H+ | cytosol | 2.7.1.83 | gvg:HMPREF0421_21148 | -
ODCase | H+ + Orotidylic acid → CO2 + UMP | cytosol | 4.1.1.23 | gvg:HMPREF0421_20750 or gvh:HMPREF9231_0805 | -
CARBPSYN-RXN | H2O + 2 ATP + L-Glutamine + H2CO3 → Carbamoylphosphate + 2 ADP + Phosphate + L-Glutamate + 2 H+ | cytosol | 6.3.5.5 | gvg:HMPREF0421_20757 or gvg:HMPREF0421_20758 or haxi:HAALTHF_04080n | -
ASPCARBTRANS-RXN | L-Aspartate + Carbamoylphosphate → Phosphate + H+ + N-Carbamoyl-L-aspartate | cytosol | 2.1.3.2 | gvg:HMPREF0421_20748 | -
Dihydroorotase | N-Carbamoyl-L-aspartate + H+ ⇌ S-Dihydroorotate + H2O | cytosol | 3.5.2.3 | gvg:HMPREF0421_20749 | -
Cytidylate Kinase | ATP + CMP + H+ ⇌ ADP + CDP | cytosol | 2.7.4.14, 2.7.4.25 | ske:Sked_19860 | -
5'-Nucleotidase (Dcmp) | H2O + dCMP → Deoxycytidine + Phosphate | cytosol | 3.1.3.-, 3.1.3.5 | bih:BIP78_1623 | -
Cytidine-5'-Monophosphate Phosphohydrolase | H2O + CMP → Cytidine + Phosphate | cytosol | 3.1.3.5, 3.1.3.91 | bih:BIP78_1623 | -
Cytidine-5'-Monophosphate Phosphoribohydrolase | H2O + CMP ⇌ Cytosine + alpha-D-Ribose 5-phosphate | cytosol | 3.2.2.10 | prag:EKN56_03970 | -
P1,P4-Bis(5'-Uridyl)-Tetraphosphate Uridylohydrolase | UppppU + H2O → UTP + H+ + UMP | cytosol | 3.6.1.17 | pas:Pars_2202 | -
CTP aminohydrolase | CTP + H2O + H+ ⇌ UTP + NH3 | cytosol | 3.5.4.13 | gvh:HMPREF9231_0072 | -
CTP synthase | H2O + ATP + L-Glutamine + UTP → ADP + Phosphate + L-Glutamate + CTP + 2 H+ | cytosol | 6.3.4.2 | gvg:HMPREF0421_21084 | -
Utp:Ammonia Ligase (Adp-Forming) | ATP + NH3 + UTP → ADP + Phosphate + CTP + 2 H+ | cytosol | 6.3.4.2 | gvg:HMPREF0421_21084 | -

Subsystem: Pyrimidine metabolism